One subsystem of SRR9222398.asm1 (Gibbons-Lab/2021_microbiome_course_data), a genome-scale metabolic model of an organism or community that the file does not name: 17 reactions and 16 genes.
The model file names no subsystems; reactions are grouped by the subsystem or pathway that their identifiers have in BiGG, VMH, KEGG or MetaCyc, so a group may be only a fragment of its pathway.

- 3-Sulfino-L-alanine + 2-Oxoglutarate + H+ <=> 3-Sulfinopyruvate + L-Glutamate in the cytosol. 3-sulfino-alanine transaminase (irreversible) (EC 2.6.1.1), encoded by k141_67_34 or k141_88_5.
- Cys Gly + H2O => L-Cysteine + Glycine in the cytosol. Alanyl aminopeptidase (cys-gly) (EC 3.4.11.1, 3.4.11.2, 3.4.11.23, 3.4.13.-, 3.4.13.18), encoded by k141_110_58 or k141_36_67 or k141_42_6.
- L-Cysteine + H2O => Hydrogen sulfide + Ammonium + Pyruvate in the cytosol. Cysteine Desulfhydrase (EC 4.4.1.1, 4.4.1.28, 4.4.1.8), encoded by k141_136_42 or k141_138_12 or k141_67_24.
- O-Acetyl-L-serine + Hydrogen sulfide => Acetate + L-Cysteine + H+ in the cytosol. Cysteine synthase (EC 2.5.1.47, 2.5.1.65), encoded by k141_123_11 or k141_129_19 or k141_67_38.
- L-Cysteine <=> L-Alanine + Sulfur in the cytosol. Cysteine desulfurase, encoded by k141_36_67.
- 2-Oxoglutarate + L-Cysteine => L-Glutamate + Mercaptopyruvate in the cytosol. Cysteine transaminase (EC 2.6.1.1, 2.6.1.3), encoded by k141_67_34 or k141_88_5.
- O-Acetyl-L-serine + Hydrogen sulfide => Acetate + L-Cysteine + H+ in the cytosol. Cysteine synthase (EC 2.5.1.47, 2.5.1.65), encoded by k141_123_11.
- 3-Sulfino-L-alanine + 2-Oxoglutarate + H+ => 3-Sulfinopyruvate + L-Glutamate in the cytosol. ASPA2, encoded by k141_88_5.
- D-Cysteine + H2O => Hydrogen sulfide + Ammonium + Pyruvate in the cytosol. D-cysteine desulfhydrase (EC 4.4.1.15), encoded by k141_67_24.
- 3'-Phosphoadenylyl sulfate + Reduced thioredoxin => 2 H+ + Adenosine 3',5'-bisphosphate + Sulfite + Oxidized thioredoxin in the cytosol. Phosphoadenylyl-sulfate reductase (thioredoxin) (EC 1.8.4.8), encoded by k141_136_8 or k141_18_19.
- H2O + Adenosine 3',5'-bisphosphate => AMP + Phosphate in the cytosol. 3',5'-bisphosphate nucleotidase (EC 3.1.3.7, 3.1.3.97), no gene assigned.
- 5 H+ + 3 NADPH + Sulfite => 3 H2O + Hydrogen sulfide + 3 NADP+ in the cytosol. Sulfite reductase (NADPH2) (EC 1.8.1.2), encoded by k141_26_227.
- ATP + GTP + H2O + Sulfate => Adenosine 5'-phosphosulfate + GDP + Phosphate + Diphosphate in the cytosol. Sulfate adenyltransferase (EC 2.7.7.4), encoded by k141_18_19 or k141_26_1.
- Acetyl-CoA + L-Serine <=> O-Acetyl-L-serine + CoA in the cytosol. Serine O-acetyltransferase (EC 2.3.1.30), encoded by k141_118_4.
- O-Acetyl-L-serine + Reduced thioredoxin + Thiosulfate => Acetate + L-Cysteine + H+ + Sulfite + Oxidized thioredoxin in the cytosol. Cysteine synthase  Thiosulfate (EC 2.5.1.47, 2.5.1.49, 4.2.99.8), encoded by k141_123_11 or k141_67_38.
- O-Acetyl-L-serine + Thiosulfate => Acetate + S-Sulfo-L-cysteine in the cytosol. O-acetyl-L-serine sulfhydrylase (EC 2.5.1.47), encoded by k141_123_11 or k141_138_12.
- 2 Reduced glutathione + S-Sulfo-L-cysteine => L-Cysteine + Oxidized glutathione + H+ + Sulfite in the cytosol. S-sulfo-L-cysteine sulfite lyase, no gene assigned.

Subsystem: Cysteine Metabolism